Organism: Desulfovibrio desulfuricans subsp. desulfuricans str. ATCC 27774
Category: Metabolic
Propagated by homology from PW000886

Description:
The synthesis of amino sugars and nucleotide sugars starts with the phosphorylation of N-Acetylmuramic acid (MurNac) through its transport from the periplasmic space to the cytoplasm. Once in the cytoplasm, MurNac and water undergo a reversible reaction through a N-acetylmuramic acid 6-phosphate etherase, producing a D-lactic acid and N-Acetyl-D-Glucosamine 6-phosphate. This latter compound can also be introduced into the cytoplasm through a phosphorylating PTS permase in the inner membrane that allows for the transport of N-Acetyl-D-glucosamine from the periplasmic space. N-Acetyl-D-Glucosamine 6-phosphate can also be obtained from chitin dependent reactions. Chitin is hydrated through a bifunctional chitinase to produce chitobiose. This in turn gets hydrated by a beta-hexosaminidase to produce N-acetyl-D-glucosamine. The latter undergoes an atp dependent phosphorylation leading to the production of N-Acetyl-D-Glucosamine 6-phosphate. N-Acetyl-D-Glucosamine 6-phosphate is then be deacetylated in order to produce Glucosamine 6-phosphate through a N-acetylglucosamine-6-phosphate deacetylase. This compound can either be isomerized or deaminated into Beta-D-fructofuranose 6-phosphate through a glucosamine-fructose-6-phosphate aminotransferase and a glucosamine-6-phosphate deaminase respectively. Glucosamine 6-phosphate undergoes a reversible reaction to glucosamine 1 phosphate through a phosphoglucosamine mutase. This compound is then acetylated through a bifunctional protein glmU to produce a N-Acetyl glucosamine 1-phosphate. N-Acetyl glucosamine 1-phosphate enters the nucleotide sugar synthesis by reacting with UTP and hydrogen ion through a bifunctional protein glmU releasing pyrophosphate and a Uridine diphosphate-N-acetylglucosamine.This compound can either be isomerized into a UDP-N-acetyl-D-mannosamine or undergo a reaction with phosphoenolpyruvic acid through UDP-N-acetylglucosamine 1-carboxyvinyltransferase releasing a phosphate and a UDP-N-Acetyl-alpha-D-glucosamine-enolpyruvate. UDP-N-acetyl-D-mannosamine undergoes a NAD dependent dehydrogenation through a UDP-N-acetyl-D-mannosamine dehydrogenase, releasing NADH, a hydrogen ion and a UDP-N-Acetyl-alpha-D-mannosaminuronate, This compound is then used in the production of enterobacterial common antigens. UDP-N-Acetyl-alpha-D-glucosamine-enolpyruvate is reduced through a NADPH dependent UDP-N-acetylenolpyruvoylglucosamine reductase, releasing a NADP and a UDP-N-acetyl-alpha-D-muramate. The latter is also involved in the D-glutamine and D-glutamate metabolism.

Pathway: Amino Sugar and Nucleotide Sugar Metabolism I (PW451462)